One subsystem of 2015_08_27_model (marichards/methanococcus), a genome-scale metabolic model of an organism or community that the file does not name: 30 reactions and 5 genes.

- 1_2-diisohexadecanoyl-sn-glycerol_3-phosphate + CTP <-> CDP-1_2-diisohexadecanoylglycerol + PPi in the cytosol. isohexadecanoyl-phosphatidate cytidylyltransferase (EC 2.7.7.41), encoded by mmp1698.
- L-Serine + CDP-1_2-diisohexadecanoylglycerol -> H + CMP + Diisohexadecanoylphosphatidylserine in the cytosol. isohexadecanoyl-CDPdiacylglycerol-serine O-phosphatidyltransferase (EC 2.7.8.8), encoded by mmp1171.
- CTP + 1_2-dioctadecanoyl-sn-glycerol_3-phosphate <-> PPi + CDP-1_2-dioctadecanoylglycerol in the cytosol. CDP-diacylglycerol synthetase (n-C18:0) (EC 2.7.7.41), encoded by mmp1698.
- L-Serine + CDP-1_2-dioctadecanoylglycerol -> H + CMP + phosphatidylserine_dioctadecanoyl in the cytosol. Phosphatidylserine syntase (n-C18:0) (EC 2.7.8.8), encoded by mmp1171.
- CTP + 1_2-dianteisoheptadecanoyl-sn-glycerol_3-phosphate <-> PPi + CDP-1_2-dianteisoheptadecanoylglycerol in the cytosol. anteisoheptadecanoyl-phosphatidate cytidylyltransferase (EC 2.7.7.41), encoded by mmp1698.
- L-Serine + CDP-1_2-dianteisoheptadecanoylglycerol -> H + CMP + Dianteisoheptadecanoylphosphatidylserine in the cytosol. anteisoheptadecanoyl-CDPdiacylglycerol-serine O-phosphatidyltransferase (EC 2.7.8.8), encoded by mmp1171.
- CTP + 1_2-ditetradec-7-enoyl-sn-glycerol_3-phosphate <-> PPi + CDP-1_2-ditetradec-7-enoylglycerol in the cytosol. CDP-diacylglycerol synthetase (n-C14:1) (EC 2.7.7.41), encoded by mmp1698.
- L-Serine + CDP-1_2-ditetradec-7-enoylglycerol -> H + CMP + phosphatidylserine_ditetradec-7-enoyl in the cytosol. Phosphatidylserine syntase (n-C14:1) (EC 2.7.8.8), encoded by mmp1171.
- CTP + 1_2-dihexadecanoyl-sn-glycerol_3-phosphate <-> PPi + CDP-1_2-dihexadecanoylglycerol in the cytosol. CDP-diacylglycerol synthetase (n-C16:0) (EC 2.7.7.41), encoded by mmp1698.
- L-Serine + CDP-1_2-dihexadecanoylglycerol -> H + CMP + phosphatidylserine_dihexadecanoyl in the cytosol. Phosphatidylserine syntase (n-C16:0) (EC 2.7.8.8), encoded by mmp1171.
- CTP + 1_2-dioctadec-11-enoyl-sn-glycerol_3-phosphate <-> PPi + CDP-1_2-dioctadec-11-enoylglycerol in the cytosol. CDP-diacylglycerol synthetase (n-C18:1) (EC 2.7.7.41), encoded by mmp1698.
- L-Serine + CDP-1_2-dioctadec-11-enoylglycerol -> H + CMP + phosphatidylserine_dioctadec-11-enoyl in the cytosol. Phosphatidylserine syntase (n-C18:1) (EC 2.7.8.8), encoded by mmp1171.
- NAD + Glycerol <-> H + NADH + D-Glyceraldehyde in the cytosol. Glycerol:NAD+ oxidoreductase (EC 1.1.1.1, 1.1.1.2, 1.1.1.21, 1.1.1.72), encoded by mmp0802.
- CTP + 1_2-diisotetradecanoyl-sn-glycerol_3-phosphate <-> PPi + CDP-1_2-diisotetradecanoylglycerol in the cytosol. isotetradecanoyl-phosphatidate cytidylyltransferase (EC 2.7.7.41), encoded by mmp1698.
- L-Serine + CDP-1_2-diisotetradecanoylglycerol -> H + CMP + Diisotetradecanoylphosphatidylserine in the cytosol. isotetradecanoyl-CDPdiacylglycerol-serine O-phosphatidyltransferase (EC 2.7.8.8), encoded by mmp1171.
- CTP + 1_2-ditetradecanoyl-sn-glycerol_3-phosphate <-> PPi + CDP-1_2-ditetradecanoylglycerol in the cytosol. CDP-diacylglycerol synthetase (n-C14:0) (EC 2.7.7.41), encoded by mmp1698.
- L-Serine + CDP-1_2-ditetradecanoylglycerol -> H + CMP + phosphatidylserine_ditetradecanoyl in the cytosol. Phosphatidylserine syntase (n-C14:0) (EC 2.7.8.8), encoded by mmp1171.
- CTP + 1_2-diisopentadecanoyl-sn-glycerol_3-phosphate <-> PPi + CDP-1_2-diisopentadecanoylglycerol in the cytosol. isopentadecanoyl-phosphatidate cytidylyltransferase (EC 2.7.7.41), encoded by mmp1698.
- L-Serine + CDP-1_2-diisopentadecanoylglycerol -> H + CMP + Diisopentadecanoylphosphatidylserine in the cytosol. isopentadecanoyl-CDPdiacylglycerol-serine O-phosphatidyltransferase (EC 2.7.8.8), encoded by mmp1171.
- NAD + Ethanol <-> H + NADH + Acetaldehyde in the cytosol. Ethanol:NAD+ oxidoreductase (EC 1.1.1.1, 1.1.1.71), encoded by mmp0802.
- CTP + 1_2-didodecanoyl-sn-glycerol_3-phosphate <-> PPi + CDP-1_2-didodecanoylglycerol in the cytosol. CDP-diacylglycerol synthetase (n-C12:0) (EC 2.7.7.41), encoded by mmp1698.
- L-Serine + CDP-1_2-didodecanoylglycerol -> H + CMP + phosphatidylserine_didodecanoyl in the cytosol. Phosphatidylserine syntase (n-C12:0) (EC 2.7.8.8), encoded by mmp1171.
- CTP + 1_2-dianteisopentadecanoyl-sn-glycerol_3-phosphate <-> CDP-1_2-dianteisopentadecanoylglycerol + PPi in the cytosol. anteisopentadecanoyl-phosphatidate cytidylyltransferase (EC 2.7.7.41), encoded by mmp1698.
- L-Serine + CDP-1_2-dianteisopentadecanoylglycerol -> H + Dianteisopentadecanoylphosphatidylserine + CMP in the cytosol. anteisopentadecanoyl-CDPdiacylglycerol-serine O-phosphatidyltransferase (EC 2.7.8.8), encoded by mmp1171.
- CTP + 1_2-dihexadec-9-enoyl-sn-glycerol_3-phosphate <-> PPi + CDP-1_2-dihexadec-9-enoylglycerol in the cytosol. CDP-diacylglycerol synthetase (n-C16:1) (EC 2.7.7.41), encoded by mmp1698.
- L-Serine + CDP-1_2-dihexadec-9-enoylglycerol -> H + CMP + phosphatidylserine_dihexadec-9-enoyl in the cytosol. Phosphatidylserine syntase (n-C16:1) (EC 2.7.8.8), encoded by mmp1171.
- Glyceraldehyde3-phosphate <-> Glycerone-phosphate in the cytosol. D-Glyceraldehyde-3-phosphate ketol-isomerase (EC 5.3.1.1), encoded by mmp0687.
- CTP + 1_2-diisoheptadecanoyl-sn-glycerol_3-phosphate <-> PPi + CDP-1_2-diisoheptadecanoylglycerol in the cytosol. isoheptadecanoyl-phosphatidate cytidylyltransferase (EC 2.7.7.41), encoded by mmp1698.
- L-Serine + CDP-1_2-diisoheptadecanoylglycerol -> H + CMP + Diisoheptadecanoylphosphatidylserine in the cytosol. isoheptadecanoyl-CDPdiacylglycerol-serine O-phosphatidyltransferase (EC 2.7.8.8), encoded by mmp1171.
- H2O + NAD + Aminoacetaldehyde -> 2 H + NADH + Glycine in the cytosol. aldehyde dehydrogenase (aminoacetaldehyde, NAD), encoded by mmp1487.

Genes: mmp1171, mmp1698, mmp0802, mmp0687, mmp1487

Subsystem: Glycerolipid and Glycerophospholipid Metabolism (Bacteria)